A KEGG organism pathway
Organism: Salmonella enterica subsp. enterica serovar Cubana (Prokaryotes > Bacteria > Enterobacteria > Salmonella)
Genes are placed on KEGG's reference pathway by orthology. The organism may not use every step.

Interactions and regulation (reference wiring, genes placed by orthology)
* Key: -> activation, -| inhibition, => induced expression, =| repressed expression, --- binding, -+- dissociation, ..> indirect effect, -/- lost interaction, ... state change.
* Sulfate/Thiosulfate is linked to the complex of CFSAN002050_19155 [cysA] + cysW + CFSAN002050_19165 [cysU] + CFSAN002050_19170 [cysP] (relation type not given)
* Orthophosphate is linked to the complex of CFSAN002050_02145 [pstB] + pstA + pstC + CFSAN002050_02160 [pstS] (relation type not given)
* L-Lysine/L-Arginine/L-Ornithine is linked to the complex of CFSAN002050_18705 [argT] + CFSAN002050_18695 [hisQ] + CFSAN002050_18690 [hisM] + CFSAN002050_18685 [hisP] (relation type not given)
* L-Glutamine is linked to the complex of glnQ + glnP + glnH (relation type not given)
* Orthophosphoric monoester is linked to the complex of CFSAN002050_01090 [phnC] + CFSAN002050_01100 [phnE] + CFSAN002050_01095 [phnD] (relation type not given)
* L-Histidine is linked to the complex of CFSAN002050_18685 [hisP] + CFSAN002050_18695 [hisQ] + CFSAN002050_18690 [hisM] + CFSAN002050_18700 [hisJ] (relation type not given)
* L-Arginine is linked to the complex of CFSAN002050_11000 [artP] + CFSAN002050_10990 [artQ] + artM + CFSAN002050_10995 [artI] + CFSAN002050_10980 [artJ]/CFSAN002050_05165 [artJ] (relation type not given)
* L-Glutamate/L-Aspartate is linked to the complex of artP + CFSAN002050_09935 [gltJ] + CFSAN002050_09930 [gltK] + CFSAN002050_09940 [gltI] (relation type not given)
* Spermidine/Putrescine is linked to the complex of potA + potB + potC + potD (relation type not given)
* Thiamine is linked to the complex of thiQ + thiP + tbpA (relation type not given)
* Molybdate is linked to the complex of CFSAN002050_10445 [modF] + modC + modB + modA/CFSAN002050_22650 [modA] (relation type not given)
* L-Cystine is linked to the complex of CFSAN002050_16570 [tcyC] + CFSAN002050_16575 [tcyB] + CFSAN002050_16585 [tcyA] (relation type not given)
* Lipoprotein is linked to the complex of lolD + CFSAN002050_12475 [lolC_E_F]/CFSAN002050_12485 [lolC_E_F] (relation type not given)
* Putrescine is linked to the complex of CFSAN002050_10950 [potI] + potG + CFSAN002050_10935 [potF] + CFSAN002050_10945 [potH] (relation type not given)
* 2-Aminoethylphosphonate is linked to the complex of CFSAN002050_08730 [phnV] + CFSAN002050_08740 [phnT] + CFSAN002050_08745 [phnS] + CFSAN002050_08735 [phnU] (relation type not given)
* Lipopolysaccharide is linked to the complex of CFSAN002050_05810 [lptG] + CFSAN002050_05805 [lptF] (relation type not given)
* Heme is linked to the complex of CFSAN002050_01985 [ccmA]/CFSAN002050_18200 [ccmA] + CFSAN002050_01980 [ccmB]/CFSAN002050_18195 [ccmB] + CFSAN002050_01975 [ccmC]/CFSAN002050_18190 [ccmC] (relation type not given)
* Maltose/Maltodextrin is linked to the complex of CFSAN002050_03980 [malK] + malG + malF + malE (relation type not given)
* Betaine/Choline/L-Proline is linked to the complex of CFSAN002050_20340 [proV] + CFSAN002050_20345 [proW] + proX (relation type not given)
* Betaine/Choline/L-Proline is linked to the complex of CFSAN002050_13860 [opuA]/CFSAN002050_17815 [opuA] + CFSAN002050_13865 [opuBD] group (CFSAN002050_13865 [opuBD], CFSAN002050_13875 [opuBD], CFSAN002050_17810 [opuBD], CFSAN002050_17820 [opuBD]) + CFSAN002050_13870 [opuC]/CFSAN002050_17825 [opuC] (relation type not given)
* Galactose oligosaccharide/Cyclomaltodextrin/Maltodextrin is linked to CFSAN002050_03980 [malK] (relation type not given)
* L-Valine/L-Leucine/L-Isoleucine is linked to the complex of livF + livG + livM + CFSAN002050_24770 [livH] + CFSAN002050_24775 [livK]/CFSAN002050_24785 [livK] (relation type not given)
* Mannitol/D-Sorbitol is linked to CFSAN002050_03980 [malK] (relation type not given)
* D-Methionine is linked to the complex of metN + CFSAN002050_09175 [metI]/CFSAN002050_07770 [metI] + metQ/CFSAN002050_09165 [metQ] (relation type not given)
* Oligopeptide is linked to the complex of CFSAN002050_15180 [oppF] + oppD + CFSAN002050_15190 [oppC] + oppB + CFSAN002050_14855 [oppA]/CFSAN002050_15200 [oppA] (relation type not given)
* Dipeptide/Heme/5-Aminolevulinate is linked to the complex of CFSAN002050_25105 [dppC] + CFSAN002050_25110 [dppB] + CFSAN002050_25115 [dppA] (relation type not given)
* alpha,alpha-Trehalose/Maltose is linked to CFSAN002050_03980 [malK] (relation type not given)
* Glutathione is linked to the complex of CFSAN002050_10825 [gsiA] + CFSAN002050_10840 [gsiD] + CFSAN002050_10835 [gsiC] + CFSAN002050_10830 [gsiB] (relation type not given)
* Phospholipid is linked to the complex of CFSAN002050_23535 [mlaF] + CFSAN002050_23530 [mlaE] + CFSAN002050_23520 [mlaC] + CFSAN002050_23525 [mlaD] + CFSAN002050_23515 [mlaB] (relation type not given)
* Vitamin B12 is linked to the complex of CFSAN002050_13100 [btuD] + CFSAN002050_13090 [btuC] + CFSAN002050_07565 [btuF] (relation type not given)
* Coelichelin/Fe-enterobactin is linked to the complex of CFSAN002050_09580 [fepB] + CFSAN002050_09570 [fepD] + CFSAN002050_09560 [fepC] + CFSAN002050_09565 [fepG] (relation type not given)
* Fe(III)hydroxamate is linked to the complex of CFSAN002050_07500 [fhuD] + CFSAN002050_07505 [fhuB] + CFSAN002050_07495 [fhuC] (relation type not given)
* Zinc cation is linked to the complex of znuC + znuB + znuA (relation type not given)
* Fe2+/Manganese is linked to the complex of CFSAN002050_20610 [sitB] + CFSAN002050_20620 [sitD] + CFSAN002050_20615 [sitC] + CFSAN002050_20605 [sitA] (relation type not given)
* Methyl beta-D-galactoside is linked to the complex of CFSAN002050_17950 [mglA] + mglC + CFSAN002050_17955 [mglB] (relation type not given)
* AI-2/D-Ribose/D-Xylose is linked to the complex of CFSAN002050_02295 [rbsA] + rbsC + CFSAN002050_02305 [rbsB] (relation type not given)
* Cobalt ion is linked to the complex of CFSAN002050_17065 [cbiQ] + CFSAN002050_17075 [cbiM] + cbiO + CFSAN002050_17070 [cbiN] (relation type not given)
* Nickel is linked to the complex of CFSAN002050_17065 [cbiQ] + CFSAN002050_17075 [cbiM] + cbiO (relation type not given)
* Biotin is linked to the complex of CFSAN002050_21720 [ecfT] + CFSAN002050_21725 [ecfA1] + CFSAN002050_21730 [ecfA2] (relation type not given)
* sn-Glycerol 3-phosphate is linked to the complex of ugpC + CFSAN002050_24730 [ugpE] + CFSAN002050_24735 [ugpA] + CFSAN002050_24740 [ugpB] (relation type not given)

Genes
* CFSAN002050_19170: thiosulfate transporter subunit [K02048]
* CFSAN002050_03205: sulfate transporter subunit [K23163]
* CFSAN002050_19165: sulfate/thiosulfate transporter subunit [K02046]
* cysW (CFSAN002050_19160): sulfate/thiosulfate transporter permease subunit [K02047]
* CFSAN002050_19155: sulfate ABC transporter ATP-binding protein [K02045; EC 7.3.2.3]
* modA (CFSAN002050_10460): molybdenum ABC transporter substrate-binding protein [K02020]
* CFSAN002050_22650: molybdenum ABC transporter substrate-binding protein [K02020]
* modB (CFSAN002050_10465): molybdate ABC transporter permease [K02018]
* modC (CFSAN002050_10470): molybdate ABC transporter ATP-binding protein [K02017; EC 7.3.2.5]
* CFSAN002050_10445: molybdenum ABC transporter ATP-binding protein [K05776]
* tbpA (CFSAN002050_06985): thiamine ABC transporter substrate-binding protein [K02064]
* thiP (CFSAN002050_06980): thiamine transporter membrane protein [K02063]
* thiQ (CFSAN002050_06975): thiamine ABC transporter ATP-binding protein [K02062; EC 7.6.2.15]
* potD (CFSAN002050_12500): putrescine/spermidine ABC transporter substrate-binding protein [K11069]
* potC (CFSAN002050_12505): putrescine/spermidine ABC transporter permease [K11070]
* potB (CFSAN002050_12515): putrescine/spermidine ABC transporter permease [K11071]
* potA (CFSAN002050_12520): putrescine/spermidine ABC transporter ATPase [K11072; EC 7.6.2.11]
* CFSAN002050_10935: putrescine/spermidine ABC transporter substrate-binding protein [K11073]
* CFSAN002050_10950: putrescine/spermidine ABC transporter permease [K11074]
* CFSAN002050_10945: putrescine/spermidine ABC transporter permease [K11075]
* potG (CFSAN002050_10940): putrescine/spermidine ABC transporter ATP-binding protein [K11076; EC 7.6.2.16]
* CFSAN002050_08745: phosphonate ABC transporter substrate-binding protein [K11081]
* CFSAN002050_08730: phosphonate ABC transporter permease [K11082]
* CFSAN002050_08735: phosphonate ABC transporter permease [K11083]
* CFSAN002050_08740: phosphonate ABC transporter ATP-binding protein [K11084]
* proX (CFSAN002050_20350): glycine/betaine ABC transporter substrate-binding protein [K02002]
* CFSAN002050_20345: glycine betaine transporter membrane protein [K02001]
* CFSAN002050_20340: glycine/betaine ABC transporter ATP-binding protein [K02000; EC 7.6.2.9]
* CFSAN002050_13870: glycine/betaine ABC transporter substrate-binding protein [K05845]
* CFSAN002050_17825: osmoprotectant uptake system substrate-binding protein [K05845]
* CFSAN002050_13865: choline ABC transporter permease [K05846]
* CFSAN002050_13875: glycine/betaine ABC transporter permease [K05846]
* CFSAN002050_17810: glycine/betaine ABC transporter permease [K05846]
* CFSAN002050_17820: osmoprotectant uptake system permease [K05846]
* CFSAN002050_13860: glycine/betaine ABC transporter ATP-binding protein [K05847; EC 7.6.2.9]
* CFSAN002050_17815: ATP-binding protein [K05847; EC 7.6.2.9]
* malE (CFSAN002050_03975): sugar ABC transporter substrate-binding protein [K10108]
* malF (CFSAN002050_03970): maltose transporter membrane protein [K10109]
* malG (CFSAN002050_03965): maltose transporter permease [K10110]
* CFSAN002050_03980: sugar ABC transporter ATP-binding protein [K10111; EC 7.5.2.-]
* CFSAN002050_23520: organic solvent ABC transporter substrate-binding protein [K07323]
* CFSAN002050_23525: phospholipid ABC transporter substrate-binding protein [K02067]
* CFSAN002050_23530: ABC transporter permease [K02066]
* CFSAN002050_23515: sulfate transporter [K07122]
* CFSAN002050_23535: organic solvent ABC transporter ATP-binding protein [K02065]
* CFSAN002050_02305: D-ribose transporter subunit RbsB [K10439]
* rbsC (CFSAN002050_02300): ribose ABC transporter permease [K10440]
* CFSAN002050_02295: D-ribose transporter ATP binding protein [K10441; EC 7.5.2.7]
* CFSAN002050_02290: D-ribose pyranase [K06726; EC 5.4.99.62]
* CFSAN002050_17955: methyl-galactoside ABC transporter substrate-binding protein [K10540]
* mglC (CFSAN002050_17945): beta-methylgalactoside transporter [K10541]
* CFSAN002050_17950: D-ribose transporter ATP binding protein [K10542; EC 7.5.2.11]
* CFSAN002050_24740: glycerol-3-phosphate ABC transporter substrate-binding protein [K05813]
* CFSAN002050_24735: glycerol-3-phosphate transporter permease [K05814]
* CFSAN002050_24730: glycerol-3-phosphate transporter membrane protein [K05815]
* ugpC (CFSAN002050_24725): glycerol-3-phosphate ABC transporter ATP-binding protein [K05816; EC 7.6.2.10]
* CFSAN002050_02160: phosphate ABC transporter substrate-binding protein [K02040]
* pstC (CFSAN002050_02155): phosphate transporter permease subunit PstC [K02037]
* pstA (CFSAN002050_02150): phosphate transporter permease subunit PtsA [K02038]
* CFSAN002050_02145: phosphate ABC transporter ATP-binding protein [K02036; EC 7.3.2.1]
* CFSAN002050_01095: phosphate ABC transporter substrate-binding protein [K02044]
* CFSAN002050_01100: phosphate ABC transporter permease [K02042]
* CFSAN002050_01090: cell division protein FtsE [K02041; EC 7.3.2.2]
* CFSAN002050_18705: amino acid ABC transporter substrate-binding protein [K10013]
* CFSAN002050_18690: histidine/lysine/arginine/ornithine ABC transporter permease HisM [K10015]
* CFSAN002050_18695: histidine/lysine/arginine/ornithine ABC transporter permease HisQ [K10016]
* CFSAN002050_18685: histidine ABC transporter ATP-binding protein [K10017; EC 7.4.2.1]
* CFSAN002050_18700: zinc transporter [K10014]
* glnH (CFSAN002050_10730): amino acid ABC transporter substrate-binding protein [K10036]
* glnP (CFSAN002050_10725): glutamine ABC transporter permease [K10037]
* glnQ (CFSAN002050_10720): glutamine ABC transporter ATP-binding protein [K10038; EC 7.4.2.1]
* CFSAN002050_10980: arginine ABC transporter substrate-binding protein [K09996]
* CFSAN002050_05165: arginine ABC transporter substrate-binding protein [K09996]
* CFSAN002050_10995: arginine ABC transporter substrate-binding protein [K09997]
* artM (CFSAN002050_10985): arginine transporter permease subunit ArtM [K09998]
* CFSAN002050_10990: arginine transporter permease subunit ArtQ [K09999]
* CFSAN002050_11000: arginine ABC transporter ATP-binding protein [K10000; EC 7.4.2.1]
* CFSAN002050_09940: amino acid transporter [K10001]
* CFSAN002050_09930: glutamate/aspartate transporter permease GltK [K10002]
* CFSAN002050_09935: glutamate/aspartate ABC transporter permease GltJ [K10003]
* artP (CFSAN002050_09925): arginine ABC transporter ATP-binding protein [K10004; EC 7.4.2.1]
* CFSAN002050_16585: cystine transporter subunit [K02424]
* CFSAN002050_16575: amino acid ABC transporter permease [K10009]
* CFSAN002050_16570: amino acid ABC transporter ATP-binding protein [K10010; EC 7.4.2.1]
* CFSAN002050_24775: amino acid ABC transporter substrate-binding protein [K01999]
* CFSAN002050_24785: amino acid ABC transporter substrate-binding protein [K01999]
* CFSAN002050_24770: branched-chain amino acid transporter permease subunit LivH [K01997]
* livM (CFSAN002050_24765): leucine/isoleucine/valine transporter permease subunit [K01998]
* livG (CFSAN002050_24760): amino acid ABC transporter ATP-binding protein [K01995]
* livF (CFSAN002050_24755): amino acid ABC transporter ATP-binding protein [K01996]
* CFSAN002050_09165: methionine ABC transporter ATPase [K02073]
* metQ (CFSAN002050_07765): methionine ABC transporter substrate-binding protein [K02073]
* CFSAN002050_09175: methionine ABC transporter permease [K02072]
* CFSAN002050_07770: methionine ABC transporter permease [K02072]
* metN (CFSAN002050_09170): methionine ABC transporter ATP-binding protein [K02071]
* metN (CFSAN002050_07775): methionine ABC transporter ATP-binding protein [K02071]
* CFSAN002050_14855: peptide ABC transporter substrate-binding protein [K15580]
* CFSAN002050_15200: peptide ABC transporter substrate-binding protein [K15580]
* oppB (CFSAN002050_15195): peptide ABC transporter permease [K15581]
* CFSAN002050_15190: peptide ABC transporter permease [K15582]
* oppD (CFSAN002050_15185): peptide ABC transporter ATP-binding protein [K15583]
* CFSAN002050_15180: peptide ABC transporter ATP-binding protein [K10823]
* CFSAN002050_25115: peptide ABC transporter substrate-binding protein [K12368]
* CFSAN002050_25110: peptide ABC transporter permease [K12369]
* CFSAN002050_25105: peptide ABC transporter [K12370]
* CFSAN002050_14920: peptide ABC transporter permease [K19226]
* CFSAN002050_14925: peptide ABC transporter permease [K19227]
* CFSAN002050_14930: peptide ABC transporter permease [K19228]
* CFSAN002050_14935: peptide ABC transporter ATP-binding protein [K19229]
* CFSAN002050_14940: peptide ABC transporter ATP-binding protein [K19230]
* CFSAN002050_10830: glutathione ABC transporter substrate-binding protein GsiB [K13889]
* CFSAN002050_10835: glutathione ABC transporter permease [K13890]
* CFSAN002050_10840: glutathione ABC transporter permease GsiD [K13891]
* CFSAN002050_10825: glutathione ABC transporter ATP-binding protein [K13892]
* CFSAN002050_18080: peptide ABC transporter substrate-binding protein [K13893]
* CFSAN002050_18085: microcin C ABC transporter permease YejB [K13894]
* CFSAN002050_18090: microcin C ABC transporter permease [K13895]
* CFSAN002050_18095: microcin C ABC transporter ATP-binding protein YejF [K13896]
* CFSAN002050_09580: antibiotic ABC transporter substrate-binding protein [K23185]
* CFSAN002050_09570: iron-enterobactin transporter membrane protein [K23186]
* CFSAN002050_09565: iron-enterobactin transporter permease [K23187]
* CFSAN002050_09560: iron-enterobactin transporter ATP-binding protein [K23188; EC 7.2.2.17, 7.2.2.-]
* CFSAN002050_07500: iron-hydroxamate transporter substrate-binding subunit [K23227]
* CFSAN002050_07505: iron-hydroxamate transporter permease subunit [K23228]
* CFSAN002050_07495: iron-hydroxamate transporter ATP-binding protein [K10829; EC 7.2.2.16]
* CFSAN002050_07565: vitamin B12 transporter [K06858]
* CFSAN002050_13090: vtamin B12-transporter permease [K06073]
* CFSAN002050_13100: vitamin B12-transporter ATPase [K06074; EC 7.6.2.8]
* znuA (CFSAN002050_15925): zinc ABC transporter substrate-binding protein [K09815]
* znuB (CFSAN002050_15935): zinc transporter [K09816]
* znuC (CFSAN002050_15930): zinc transporter [K09817; EC 7.2.2.20]
* CFSAN002050_20605: iron ABC transporter substrate-binding protein [K11604]
* CFSAN002050_20615: membrane protein [K11605]
* CFSAN002050_20620: membrane protein [K11606]
* CFSAN002050_20610: manganese transporter [K11607]
* CFSAN002050_17070: cobalt transporter CbiN [K02009]
* CFSAN002050_17075: cobalt transporter CbiM [K02007]
* CFSAN002050_17065: cobalt transporter CbiQ [K02008]
* cbiO (CFSAN002050_17060): cobalt ABC transporter ATP-binding protein [K02006]
* CFSAN002050_21720: cobalt ABC transporter permease [K16785]
* CFSAN002050_21725: cobalt ABC transporter ATP-binding protein [K16786; EC 7.-.-.-]
* CFSAN002050_21730: cobalt ABC transporter ATP-binding protein [K16787; EC 7.-.-.-]
* CFSAN002050_12475: transporter [K09808]
* CFSAN002050_12485: transporter [K09808]
* lolD (CFSAN002050_12480): peptide ABC transporter ATP-binding protein [K09810; EC 7.6.2.-]
* CFSAN002050_01970: hypothetical protein [K02196]
* CFSAN002050_18185: hypothetical protein [K02196]
* CFSAN002050_01975: heme ABC transporter permease [K02195]
* CFSAN002050_18190: heme ABC transporter permease [K02195]
* CFSAN002050_01980: heme ABC transporter permease [K02194]
* CFSAN002050_18195: heme ABC transporter permease [K02194]
* CFSAN002050_01985: cytochrome C biogenesis protein CcmA [K02193; EC 7.6.2.5]
* CFSAN002050_18200: cytochrome C biogenesis protein CcmA [K02193; EC 7.6.2.5]
* CFSAN002050_05805: lipopolysaccharide ABC transporter permease LptF [K07091]
* CFSAN002050_05810: lipopolysaccharide ABC transporter permease [K11720]
* ftsX (CFSAN002050_24795): cell division protein FtsX [K09811]
* CFSAN002050_24800: cell division protein FtsE [K09812]
* CFSAN002050_11265: ATP-binding protein [K11085; EC 7.5.2.6]
* CFSAN002050_08910: multidrug ABC transporter ATP-binding protein [K18889]
* CFSAN002050_08915: multidrug ABC transporter ATP-binding protein [K18890]
* CFSAN002050_20155: multidrug ABC transporter ATPase [K18895]
* CFSAN002050_20125: ATP-binding protein [K12541]
* CFSAN002050_04540: antibiotic ABC transporter ATP-binding protein [K12541]
* CFSAN002050_11130: glutathione ABC transporter ATP-binding protein [K16012]
* CFSAN002050_11135: glutathione ABC transporter ATP-binding protein [K16013]
* glnQ (CFSAN002050_11070): glutamine ABC transporter ATP-binding protein [K05685; EC 7.6.2.-]
* CFSAN002050_18245: multidrug ABC transporter ATP-binding protein [K06159]

The pathway described above: ABC transporters - Salmonella enterica subsp. enterica serovar Cubana
KEGG pathway seec02010
Class: Environmental Information Processing > Membrane transport
